Mitochondrial type II fatty acid synthase in Saccharomyces cerevisiae S288C
Subsystem of S. cerevisiae genome-scale model (biosustain/cameo), a genome-scale metabolic model of Saccharomyces cerevisiae S288C. It holds 18 reactions and 5 genes.

reaction | equation | compartment | EC | gene rule | PMID
ACP1: Acyl carrier protein, mitochondrial | NADH_C21H29N7O14P2 + ubiquinone-9_C54H82O4 => NAD(+)_C21H27N7O14P2 + ubiquinol | mitochondrion | - | (ACP1 [YKL192C] and CEM1 [YER061C] and MCT1 [YOR221C] and OAR1 [YKL055C]) or (NDI1 [YML120C]) | -
CEM1_1: 3-oxoacyl-[acyl-carrier-protein] synthase homolog | acetyl-[acp] + malonyl-[acp] => CO2_CO2 + acetoacetyl-[acp] + acyl-carrier protein_HSR | mitochondrion | 2.3.1.41 | CEM1 [YER061C] | -
OAR1_1: Mitochondrial 3-oxoacyl-[acyl-carrier-protein] reductase | NADPH_C21H30N7O17P3 + acetoacetyl-[acp] <=> (R)-3-hydroxybutanoyl-[acp] + NADP(+)_C21H28N7O17P3 | mitochondrion | 1.-.-.- | OAR1 [YKL055C] | -
OAR1_2: Mitochondrial 3-oxoacyl-[acyl-carrier-protein] reductase | 3-oxohexanoyl-[acp] + NADPH_C21H30N7O17P3 <=> (R)-3-hydroxyhexanoyl-[acp] + NADP(+)_C21H28N7O17P3 | mitochondrion | 1.-.-.- | OAR1 [YKL055C] | -
OAR1_3: Mitochondrial 3-oxoacyl-[acyl-carrier-protein] reductase | 3-oxooctanoyl-[acp] + NADPH_C21H30N7O17P3 <=> (R)-3-hydroxyoctanoyl-[acp] + NADP(+)_C21H28N7O17P3 | mitochondrion | 1.-.-.- | OAR1 [YKL055C] | -
OAR1_4: Mitochondrial 3-oxoacyl-[acyl-carrier-protein] reductase | 3-oxodecanoyl-[acp] + NADPH_C21H30N7O17P3 <=> (R)-3-hydroxydecanoyl-[acp] + NADP(+)_C21H28N7O17P3 | mitochondrion | 1.-.-.- | OAR1 [YKL055C] | -
OAR1_5: Mitochondrial 3-oxoacyl-[acyl-carrier-protein] reductase | 3-oxododecanoyl-[acp] + NADPH_C21H30N7O17P3 <=> (R)-3-hydroxydodecanoyl-[acp] + NADP(+)_C21H28N7O17P3 | mitochondrion | 1.-.-.- | OAR1 [YKL055C] | -
OAR1_6: Mitochondrial 3-oxoacyl-[acyl-carrier-protein] reductase | 3-oxotetradecanoyl-[acp] + NADPH_C21H30N7O17P3 <=> (R)-3-hydroxytetradecanoyl-[acp] + NADP(+)_C21H28N7O17P3 | mitochondrion | 1.-.-.- | OAR1 [YKL055C] | -
OAR1_7: Mitochondrial 3-oxoacyl-[acyl-carrier-protein] reductase | 3-oxohexadecanoyl-[acp] + NADPH_C21H30N7O17P3 <=> (R)-3-hydroxypalmitoyl-[acp] + NADP(+)_C21H28N7O17P3 | mitochondrion | 1.-.-.- | OAR1 [YKL055C] | -
OAR1_8: Mitochondrial 3-oxoacyl-[acyl-carrier-protein] reductase | 3-oxostearoyl-[acp] + NADPH_C21H30N7O17P3 <=> 3-hydroxyoctadecanoyl-[acp] + NADP(+)_C21H28N7O17P3 | mitochondrion | 1.-.-.- | OAR1 [YKL055C] | -
MCT1: Malonyl CoA-acyl carrier protein transacylase, mitochondrial | acyl-carrier protein_HSR + malonyl-CoA_C24H38N7O19P3S <=> coenzyme A_C21H36N7O16P3S + malonyl-[acp] | mitochondrion | 2.3.1.39 | MCT1 [YOR221C] | -
CEM1_2: 3-oxoacyl-[acyl-carrier-protein] synthase homolog | butyryl-[acp] + malonyl-[acp] => 3-oxohexanoyl-[acp] + CO2_CO2 + acyl-carrier protein_HSR | mitochondrion | 2.3.1.41 | CEM1 [YER061C] | -
CEM1_3: 3-oxoacyl-[acyl-carrier-protein] synthase homolog | hexanoyl-[acp] + malonyl-[acp] => 3-oxooctanoyl-[acp] + CO2_CO2 + acyl-carrier protein_HSR | mitochondrion | 2.3.1.41 | CEM1 [YER061C] | -
CEM1_4: 3-oxoacyl-[acyl-carrier-protein] synthase homolog | malonyl-[acp] + octanoyl-[acp] => 3-oxodecanoyl-[acp] + CO2_CO2 + acyl-carrier protein_HSR | mitochondrion | 2.3.1.41 | CEM1 [YER061C] | -
CEM1_5: 3-oxoacyl-[acyl-carrier-protein] synthase homolog | decanoyl-[acp] + malonyl-[acp] => 3-oxododecanoyl-[acp] + CO2_CO2 + acyl-carrier protein_HSR | mitochondrion | 2.3.1.41 | CEM1 [YER061C] | -
CEM1_6: 3-oxoacyl-[acyl-carrier-protein] synthase homolog | dodecanoyl-[acp] + malonyl-[acp] => 3-oxotetradecanoyl-[acp] + CO2_CO2 + acyl-carrier protein_HSR | mitochondrion | 2.3.1.41 | CEM1 [YER061C] | -
CEM1_7: 3-oxoacyl-[acyl-carrier-protein] synthase homolog | malonyl-[acp] + tetradecanoyl-[acp] => 3-oxohexadecanoyl-[acp] + CO2_CO2 + acyl-carrier protein_HSR | mitochondrion | 2.3.1.41 | CEM1 [YER061C] | -
CEM1_8: 3-oxoacyl-[acyl-carrier-protein] synthase homolog | hexadecanoyl-[acp] + malonyl-[acp] => 3-oxostearoyl-[acp] + CO2_CO2 + acyl-carrier protein_HSR | mitochondrion | 2.3.1.41 | CEM1 [YER061C] | -